eciML1515-basic (HanhanXioyoge/ECOMAP): Tyrosine, Tryptophan, and Phenylalanine Metabolism
Organism: Escherichia coli str. K-12 substr. MG1655
29 reactions and 24 genes.
The model file names no subsystems; reactions are grouped by the subsystem or pathway that their identifiers have in BiGG, VMH, KEGG or MetaCyc, so a group may be only a fragment of its pathway.

reaction | equation | compartment | EC | gene rule | PMID
Quinate dehydrogenase | NAD+ + Quinate + 36.1435 prot_pool -> 3-Dehydroquinate + 2 H+ + NADH | cytosol | 1.1.1.24, 1.1.1.282 | ydiB [b1692] | -
3-dehydroquinate dehydratase, irreversible | 3-Dehydroquinate + 0.258372 prot_pool -> 3-Dehydroshikimate + H2O | cytosol | 4.2.1.10 | aroD [b1693] | -
Shikimate dehydrogenase | 3-Dehydroshikimate + H+ + NADPH + 0.0344749 prot_pool -> NADP+ + Shikimate | cytosol | 1.1.1.25, 1.1.1.282 | aroE [b3281] or ydiB [b1692] | -
Shikimate dehydrogenase (reversible) | NADP+ + Shikimate + 0.0344749 prot_pool -> 3-Dehydroshikimate + H+ + NADPH | cytosol | 1.1.1.25, 1.1.1.282 | aroE [b3281] or ydiB [b1692] | -
Shikimate kinase | ATP + Shikimate + 0.088662 prot_pool -> ADP + H+ + Shikimate 5-phosphate | cytosol | 2.7.1.71 | aroK [b3390] or aroL [b0388] | -
3-phosphoshikimate 1-carboxyvinyltransferase | Phosphoenolpyruvate + Shikimate 5-phosphate + 0.128044 prot_pool -> 5-O-(1-Carboxyvinyl)-3-phosphoshikimate + Phosphate | cytosol | 2.5.1.19 | aroA [b0908] | -
Chorismate synthase | 5-O-(1-Carboxyvinyl)-3-phosphoshikimate + 0.231964 prot_pool -> Chorismate + Phosphate | cytosol | 4.2.3.5 | aroC [b2329] | -
Anthranilate synthase | Chorismate + L-Glutamine + 0.165889 prot_pool -> Anthranilate + L-Glutamate + H+ + Pyruvate | cytosol | 4.1.3.27 | trpD [b1263] and trpE [b1264] | -
Acetyl-CoA:anthranilate acetyltransferase | Acetyl-CoA + Anthranilate + 0.464522 prot_pool -> N-Acetylanthranilate + CoA | cytosol | - | nhoA [b1463] | -
Anthranilate phosphoribosyltransferase | Anthranilate + 5-Phospho-alpha-D-ribose 1-diphosphate + 3.59028 prot_pool -> Diphosphate + N-(5-Phospho-D-ribosyl)anthranilate | cytosol | 2.4.2.18 | trpD [b1263] | -
Phosphoribosylanthranilate isomerase (irreversible) | N-(5-Phospho-D-ribosyl)anthranilate + 0.34852 prot_pool -> 1-(2-Carboxyphenylamino)-1-deoxy-D-ribulose 5-phosphate | cytosol | 5.3.1.24 | trpC [b1262] | -
Indole-3-glycerol-phosphate synthase | 1-(2-Carboxyphenylamino)-1-deoxy-D-ribulose 5-phosphate + H+ + 2.62325 prot_pool -> C'-(3-Indolyl)-glycerol 3-phosphate + CO2 + H2O | cytosol | 4.1.1.48 | trpC [b1262] | -
Tryptophan synthase (indoleglycerol phosphate) | C'-(3-Indolyl)-glycerol 3-phosphate + L-Serine + 0.826327 prot_pool -> Glyceraldehyde 3-phosphate + H2O + L-Tryptophan | cytosol | 4.2.1.20 | trpA [b1260] and trpB [b1261] | -
Tryptophanase (L-tryptophan) | H2O + L-Tryptophan + 0.333163 prot_pool -> Indole + Ammonium + Pyruvate | cytosol | 4.1.99.1 | tnaA [b3708] | -
Tryptophanase (L-tryptophan) (reversible) | Indole + Ammonium + Pyruvate + 0.333163 prot_pool -> H2O + L-Tryptophan | cytosol | 4.1.99.1 | tnaA [b3708] | -
Tryptophan synthase (indole) | Indole + L-Serine + 248.983 prot_pool -> H2O + L-Tryptophan | cytosol | 4.2.1.122, 4.2.1.20 | trpA [b1260] and trpB [b1261] | -
Tryptophan synthase (indoleglycerol phosphate) | C'-(3-Indolyl)-glycerol 3-phosphate + 0.0540826 prot_pool -> Glyceraldehyde 3-phosphate + Indole | cytosol | 4.1.2.8, 4.2.1.20 | trpA [b1260] and trpB [b1261] | -
Phenylalanine transaminase (reversible) | L-Glutamate + Phenylpyruvate + 0.0100782 prot_pool -> 2-Oxoglutarate + L-Phenylalanine | cytosol | 2.6.1.57, 2.6.1.5, 2.6.1.9, 2.6.1.1 | tyrB [b4054] or aspC [b0928] or ilvE [b3770] | -
Phenylalanine transaminase | 2-Oxoglutarate + L-Phenylalanine + 0.0100782 prot_pool -> L-Glutamate + Phenylpyruvate | cytosol | 2.6.1.57, 2.6.1.5, 2.6.1.9, 2.6.1.1 | tyrB [b4054] or aspC [b0928] or ilvE [b3770] | -
Tyrosine transaminase (reversible) | 3-(4-Hydroxyphenyl)pyruvate + L-Glutamate + 0.0100782 prot_pool -> 2-Oxoglutarate + L-Tyrosine | cytosol | 2.6.1.57, 2.6.1.5, 2.6.1.9, 2.6.1.1 | tyrB [b4054] or aspC [b0928] or ilvE [b3770] | -
Tyrosine transaminase | 2-Oxoglutarate + L-Tyrosine + 0.0100782 prot_pool -> 3-(4-Hydroxyphenyl)pyruvate + L-Glutamate | cytosol | 2.6.1.57, 2.6.1.5, 2.6.1.9, 2.6.1.1 | tyrB [b4054] or aspC [b0928] or ilvE [b3770] | -
Chorismate mutase | Chorismate + 0.19972 prot_pool -> Prephenate | cytosol | 5.4.99.5 | pheA [b2599] or tyrA [b2600] | -
Prephenate dehydrogenase | NAD+ + Prephenate + 0.432541 prot_pool -> 3-(4-Hydroxyphenyl)pyruvate + CO2 + NADH | cytosol | 1.3.1.12 | tyrA [b2600] | -
Prephenate dehydratase | H+ + Prephenate + 0.00619838 prot_pool -> CO2 + H2O + Phenylpyruvate | cytosol | 4.2.1.91, 4.2.1.51 | pheA [b2599] | -
3-phosphoshikimate 1-carboxyvinyltransferase (reversible) | 5-O-(1-Carboxyvinyl)-3-phosphoshikimate + Phosphate + 0.128044 prot_pool -> Phosphoenolpyruvate + Shikimate 5-phosphate | cytosol | 2.5.1.19 | aroA [b0908] | -
3-deoxy-D-arabino-heptulosonate 7-phosphate synthetase | D-Erythrose 4-phosphate + H2O + Phosphoenolpyruvate + 0.0865437 prot_pool -> 2-Dehydro-3-deoxy-D-arabino-heptonate 7-phosphate + Phosphate | cytosol | 2.5.1.54 | aroF [b2601] or aroG [b0754] or aroH [b1704] | -
3-dehydroquinate synthase | 2-Dehydro-3-deoxy-D-arabino-heptonate 7-phosphate + 0.675017 prot_pool -> 3-Dehydroquinate + Phosphate | cytosol | 4.2.3.4 | aroB [b3389] | -
Quinate dehydrogenase (NADP) | NADP+ + Quinate + 36.1435 prot_pool -> 3-Dehydroquinate + 2 H+ + NADPH | cytosol | - | ydiB [b1692] | -
Phospho-L-tyrosine phosphatase (periplasmic) | H2O [periplasm] + Phosphotyrosine [periplasm] + 0.116204 prot_pool [cytosol] -> Phosphate [periplasm] + L-Tyrosine [periplasm] | several | - | aphA [b4055] | -

Genes: nhoA, trpD, trpE, pheA, tyrA, aroC, aroF, aroG, aroH, aroB, aroD, trpC, tyrB, aspC, ilvE, aroA, ydiB, aroE, aroK, aroL, tnaA, trpA, trpB, aphA